SRR9275333.asm1 (Gibbons-Lab/2021_microbiome_course_data): Lipid Metabolism
Organism: an organism or community that the file does not name
6 reactions and 3 genes.
The model file names no subsystems; reactions are grouped by the subsystem or pathway that their identifiers have in BiGG, VMH, KEGG or MetaCyc, so a group may be only a fragment of its pathway.

1. Glycerate kinase
   ATP + (R)-Glycerate => 3-Phospho-D-glycerate + ADP + H+  (cytosol)
   Genes: k141_75_90

2. Glycerophosphodiester phosphodiesterase (Glycerophosphocholine)
   Sn-Glycero-3-phosphocholine + H2O => Choline + Glycerol 3-phosphate + H+  (extracellular space)
   Genes: k141_59_37

3. Glycerophosphodiester phosphodiesterase (Glycerophosphoethanolamine)
   Glycerophosphoglycerol + H2O => Glycerol 3-phosphate + Glycerol + H+  (extracellular space)
   Genes: k141_59_37

4. Glycerophosphodiester phosphodiesterase (Glycerophosphoserine)
   Glycerophosphoserine + H2O => Glycerol 3-phosphate + H+ + L-Serine  (extracellular space)
   Genes: k141_59_37

5. Glycerophosphodiester phosphodiesterase (Glycerophosphoglycerol)
   Glycerophosphoglycerol [extracellular space] + H2O [cytosol] => Glycerol 3-phosphate [cytosol] + Glycerol [cytosol] + H+ [cytosol]
   Genes: k141_59_37

6. NAD diphosphatase, peroxisomal
   H2O + Nicotinamide adenine dinucleotide <=> AMP + NMN + 2 H+  (cytosol)
   Genes: k141_24_17